A KEGG organism pathway
Organism: Shewanella sp. H8 (Prokaryotes > Bacteria > other Gammaproteobacteria > Shewanella)
Genes are placed on KEGG's reference pathway by orthology. The organism may not use every step.

## Reaction sequence 1
Step 1: Pyruvate + Thiamin diphosphate => 2-(alpha-Hydroxyethyl)thiamine diphosphate. Pyruvate + Thiamin diphosphate <=> 2-(alpha-Hydroxyethyl)thiamine diphosphate + CO2 (R00014, EC 1.2.4.1). Catalysed by pyruvate dehydrogenase E1 component: aceE (ABIS04_18135).
Step 2: 2-(alpha-Hydroxyethyl)thiamine diphosphate + Enzyme N6-(lipoyl)lysine <=> [Dihydrolipoyllysine-residue acetyltransferase] S-acetyldihydrolipoyllysine + Thiamin diphosphate (R03270, EC 1.2.4.1). Catalysed by pyruvate dehydrogenase E1 component: aceE.
Step 3: [Dihydrolipoyllysine-residue acetyltransferase] S-acetyldihydrolipoyllysine <=> Acetyl-CoA + Enzyme N6-(dihydrolipoyl)lysine. Acetyl-CoA + Enzyme N6-(dihydrolipoyl)lysine <=> CoA + [Dihydrolipoyllysine-residue acetyltransferase] S-acetyldihydrolipoyllysine (R02569, EC 2.3.1.12). Catalysed by pyruvate dehydrogenase E2 component (dihydrolipoyllysine-residue acetyltransferase): aceF (ABIS04_18130).
* Alternative to steps 1-3: Pyruvate => Acetyl-CoA. Pyruvate + CoA + NAD+ <=> Acetyl-CoA + CO2 + NADH + H+ (R00209, EC 1.2.1.104). Catalysed by pyruvate dehydrogenase E1 component: aceE; dihydrolipoyl dehydrogenase: lpdA (ABIS04_18125); pyruvate dehydrogenase E2 component (dihydrolipoyllysine-residue acetyltransferase): aceF.
Step 4: Enzyme N6-(dihydrolipoyl)lysine <=> Enzyme N6-(lipoyl)lysine. Enzyme N6-(dihydrolipoyl)lysine + NAD+ <=> Enzyme N6-(lipoyl)lysine + NADH + H+ (R07618, EC 1.8.1.4). Catalysed by dihydrolipoyl dehydrogenase: lpdA.

## Reaction sequence 2
Step 1: Acetyl-CoA <=> Acetyl phosphate. Acetyl-CoA + Orthophosphate <=> CoA + Acetyl phosphate (R00230, EC 2.3.1.8). Catalysed by phosphate acetyltransferase: pta (ABIS04_07020).
Step 2: Acetyl phosphate <=> Acetate. ATP + Acetate <=> ADP + Acetyl phosphate (R00315, EC 2.7.2.1). Catalysed by acetate kinase: ackA (ABIS04_07025).

## Reaction sequence 3
Step 1: Phosphoenolpyruvate + CO2 => Oxaloacetate. Orthophosphate + Oxaloacetate <=> H2O + Phosphoenolpyruvate + CO2 (R00345, EC 4.1.1.31). Catalysed by phosphoenolpyruvate carboxylase: ppc (ABIS04_00800).
Step 2: Oxaloacetate <=> (S)-Malate. (S)-Malate + NAD+ <=> Oxaloacetate + NADH + H+ (R00342, EC 1.1.1.37). Catalysed by malate dehydrogenase: mdh (ABIS04_03390).

## Further reactions
* (S)-Malate <=> Pyruvate + CO2. (S)-Malate + NADP+ <=> Pyruvate + CO2 + NADPH + H+ (R00216, EC 1.1.1.40). Catalysed by malate dehydrogenase (oxaloacetate-decarboxylating)(NADP+): ABIS04_18045.
* Pyruvate <=> Phosphoenolpyruvate. ATP + Pyruvate + H2O <=> AMP + Phosphoenolpyruvate + Orthophosphate (R00199, EC 2.7.9.2). Catalysed by pyruvate, water dikinase: ppsA (ABIS04_10920).
* Phosphoenolpyruvate => Pyruvate. ATP + Pyruvate <=> ADP + Phosphoenolpyruvate (R00200, EC 2.7.1.40). Catalysed by pyruvate kinase: pyk (ABIS04_10035).
* Acetyl-CoA + Formate <=> Pyruvate. Acetyl-CoA + Formate <=> CoA + Pyruvate (R00212, EC 2.3.1.54). Catalysed by formate C-acetyltransferase: pflB (ABIS04_07040).
* Acetate <=> Acetyl adenylate. ATP + Acetate <=> Diphosphate + Acetyl adenylate (R00316, EC 6.2.1.1). Catalysed by acetyl-CoA synthetase: acs (ABIS04_11640).
* Acetyl adenylate <=> Acetyl-CoA. Acetyl adenylate + CoA <=> AMP + Acetyl-CoA (R00236, EC 6.2.1.1). Catalysed by acetyl-CoA synthetase: acs.
* Acetyl-CoA => Acetoacetyl-CoA. 2 Acetyl-CoA <=> CoA + Acetoacetyl-CoA (R00238, EC 2.3.1.16, 2.3.1.9). Catalysed by acetyl-CoA C-acetyltransferase: ABIS04_12400; acetyl-CoA acyltransferase: ABIS04_09275.
* Acetyl-CoA => (S)-Malate. (S)-Malate + CoA <=> Acetyl-CoA + H2O + Glyoxylate (R00472, EC 2.3.3.9). Catalysed by malate synthase: ABIS04_03550, aceB (ABIS04_13675).
* (S)-Malate <=> Pyruvate. (S)-Malate + NAD+ <=> Pyruvate + CO2 + NADH + H+ (R00214, EC 1.1.1.38). Catalysed by malate dehydrogenase (oxaloacetate-decarboxylating): ABIS04_14945.
* Acetyl-CoA => alpha-Isopropylmalate. alpha-Isopropylmalate + CoA <=> Acetyl-CoA + 3-Methyl-2-oxobutanoic acid + H2O (R01213, EC 2.3.3.13). Catalysed by 2-isopropylmalate synthase: leuA (ABIS04_00525).
* (R)-Lactate => Pyruvate. (R)-Lactate + Acceptor <=> Pyruvate + Reduced acceptor (R00297, EC 1.1.99.6). Catalysed by D-lactate dehydrogenase: ABIS04_05525.
* (R)-Lactate <=> Pyruvate. (R)-Lactate + NAD+ <=> Pyruvate + NADH + H+ (R00704, EC 1.1.1.28). Catalysed by D-lactate dehydrogenase: ABIS04_02480.
* Oxaloacetate <=> Phosphoenolpyruvate. ATP + Oxaloacetate <=> ADP + Phosphoenolpyruvate + CO2 (R00341, EC 4.1.1.49). Catalysed by phosphoenolpyruvate carboxykinase (ATP): ABIS04_18365.
* Phosphoenolpyruvate => Pyruvate. Nucleoside triphosphate + Pyruvate <=> NDP + Phosphoenolpyruvate (R02320, EC 2.7.1.40). Catalysed by pyruvate kinase: pyk.
* Oxaloacetate => Pyruvate. Oxaloacetate + 2 Sodium cation <=> Pyruvate + CO2 + 2 Sodium cation (R12212, EC 7.2.4.2). Catalysed by oxaloacetate decarboxylase (Na+ extruding) subunit alpha: oadA (ABIS04_13855); oxaloacetate decarboxylase (Na+ extruding) subunit gamma: ABIS04_13860; carboxybiotin decarboxylase: ABIS04_13850.
* (S)-Malate <=> Fumarate. (S)-Malate <=> Fumarate + H2O (R01082, EC 4.2.1.2). Catalysed by fumarate hydratase, class I: ABIS04_08780; fumarate hydratase, class II: ABIS04_01005.
* Fumarate => Succinate. Quinone + Succinate <=> Hydroquinone + Fumarate (R02164, EC 1.3.5.1). Catalysed by succinate dehydrogenase flavoprotein subunit: ABIS04_02170; succinate dehydrogenase iron-sulfur subunit: ABIS04_02175; succinate dehydrogenase subunit C: ABIS04_02165.
* Fumarate => Succinate. Succinate + 2 Ferricytochrome c <=> Fumarate + 2 Ferrocytochrome c (R13137, EC 1.3.2.4). Catalysed by fumarate reductase (cytochrome): ABIS04_17690.
* Acetaldehyde <=> Acetyl-CoA. Acetaldehyde + CoA + NAD+ <=> Acetyl-CoA + NADH + H+ (R00228, EC 1.2.1.10). Catalysed by acetaldehyde dehydrogenase / alcohol dehydrogenase: adhE (ABIS04_09995).
* Ethanol <=> Acetaldehyde. Ethanol + NAD+ <=> Acetaldehyde + NADH + H+ (R00754, EC 1.1.1.1). Catalysed by S-(hydroxymethyl)glutathione dehydrogenase / alcohol dehydrogenase: ABIS04_19590; acetaldehyde dehydrogenase / alcohol dehydrogenase: adhE; alcohol dehydrogenase: yiaY (ABIS04_05505).
* (R)-S-Lactoylglutathione => (R)-Lactate. (R)-S-Lactoylglutathione + H2O <=> Glutathione + (R)-Lactate (R01736, EC 3.1.2.6). Catalysed by hydroxyacylglutathione hydrolase: gloB (ABIS04_10550), ABIS04_11960.
* (R)-S-Lactoylglutathione <=> Methylglyoxal. (R)-S-Lactoylglutathione <=> Glutathione + Methylglyoxal (R02530, EC 4.4.1.5). Catalysed by lactoylglutathione lyase: gloA (ABIS04_10405).

Name of this pathway: Pyruvate metabolism - Shewanella sp. H8
KEGG pathway sheh00620
Class: Metabolism > Carbohydrate metabolism

## Modules complete in this genome
* Phosphate acetyltransferase-acetate kinase pathway, acetyl-CoA => acetate (M00579)
* CAM (Crassulacean acid metabolism), dark (M00168)
* Pyruvate oxidation, pyruvate => acetyl-CoA (M00307)
